AGORA2 Escherichia coli FRIK523: Histidine metabolism
Organism: Escherichia coli FRIK523
17 reactions and 21 genes.

reaction | equation | compartment | EC | gene rule | PMID
ATP phosphoribosyltransferase | ATP + 5-Phospho-alpha-D-ribose 1-diphosphate => Diphosphate + 1-(5-Phosphoribosyl)-ATP | cytosol | 2.4.2.17 | 1005482.3.2882_1.peg | -
phosphoribosyl-ATP pyrophosphatase | H2O + 1-(5-Phosphoribosyl)-ATP => H+ + Diphosphate + 1-(5-Phosphoribosyl)-AMP | cytosol | 3.6.1.31 | 1005482.3.2889_5_4.peg | -
phosphoribosyl-AMP cyclohydrolase | H2O + 1-(5-Phosphoribosyl)-AMP => 1-(5-Phosphoribosyl)-5-[(5-phosphoribosylamino)methylideneamino]imidazole-4-carboxamide | cytosol | 3.5.4.19 | 1005482.3.2889_5_4.peg | -
1-(5-phosphoribosyl)-5-[(5-phosphoribosylamino)methylideneamino)imidazole-4-carboxamide isomerase | 1-(5-Phosphoribosyl)-5-[(5-phosphoribosylamino)methylideneamino]imidazole-4-carboxamide <=> 5-[(5-phospho-1-deoxyribulos-1-ylamino)methylideneamino]-1-(5-phosphoribosyl)imidazole-4-carboxamide | cytosol | 5.3.1.16 | 1005482.3.2887_6.peg | -
Imidazole-glycerol-3-phosphate synthase | L-glutamine + 5-[(5-phospho-1-deoxyribulos-1-ylamino)methylideneamino]-1-(5-phosphoribosyl)imidazole-4-carboxamide => 5-Amino-1-(5-Phospho-D-ribosyl)imidazole-4-carboxamide + D-erythro-1-(Imidazol-4-yl)glycerol 3-phosphate + L-glutamate + H+ | cytosol | 2.4.2.- | 1005482.3.2886_7.peg | -
imidazoleglycerol-phosphate dehydratase | D-erythro-1-(Imidazol-4-yl)glycerol 3-phosphate => H2O + 3-(Imidazol-4-yl)-2-oxopropyl phosphate | cytosol | 4.2.1.19 | 1005482.3.2885_11_8.peg | -
Histidinol-phosphate aminotransferase (EC 2.6.1.9) | 2-Oxoglutarate + L-Histidinol phosphate <=> L-glutamate + 3-(Imidazol-4-yl)-2-oxopropyl phosphate | cytosol | 2.6.1.9 | 1005482.3.2884_9.peg | -
formimidoylglutamase | N-Formimidoyl-L-glutamate + H2O + H+ => Formamide + L-glutamate | cytosol | 3.5.3.8 | BC86_RS26635 | -
histidinol-phosphatase | H2O + L-Histidinol phosphate => L-Histidinol + phosphate | cytosol | 3.1.3.15 | 1005482.3.2885_11_8.peg | -
histidinol dehydrogenase | H2O + L-Histidinol + 2 NAD+ => 3 H+ + L-histidine + 2 NADH | cytosol | 1.1.1.23 | 1005482.3.2883_15.peg | -
Histidase | L-histidine => Ammonium + Urocanate | cytosol | 4.3.1.3 | BC86_RS30275 or WP_001301840.1 | -
Histidine Decarboxylase | H+ + L-histidine => CO2 + Histamine | cytosol | 4.1.1.22, 4.1.1.28 | BC86_RS26390 or WP_001005582.1 | -
L-histidinol:NAD+ oxidoreductase | L-Histidinol + NAD+ <=> H+ + L-Histidinal + NADH | cytosol | - | (BC86_RS15800 or WP_001302028.1) or (BC86_RS15800 or WP_001302028.1) | -
L-histidinal:NAD+ oxidoreductase | H2O + L-Histidinal + NAD+ => 2 H+ + L-histidine + NADH | cytosol | - | (WP_001302028.1 or BC86_RS15800) or (BC86_RS15800 or WP_001302028.1) | -
Imidazole Acetaldeyde Dehydrogenase | H2O + imidazole-4-acetaldehyde + NAD+ => 2 H+ + imidazol-4-ylacetate + NADH | cytosol | 1.2.1.3 | WP_000048659.1 or WP_000153502.1 or WP_001301920.1 or WP_000115947.1 or WP_001075665.1 | -
iad[c] amidohydrolase | H2O + Indole-3-acetamide => indole-3-acetate + Ammonium | cytosol | 3.5.1.4 | BC86_RS02665 | -
N-Formyl-L-aspartate amidohydrolase | H2O + N-Formyl-L-aspartate <=> L-aspartate + Formate | cytosol | - | BC86_RS14025 | -